Clostridium_thermocellum_ATCC_27405_SEED_model (yw595/SEED): genome-scale metabolic model of Acetivibrio thermocellus ATCC 27405
File Seed203119.1.49052.xml in the GitHub repository yw595/SEED.

The model has 871 reactions, 926 metabolites and 561 genes. Metabolites by compartment: cytosol 795, extracellular 131.
The model file names no subsystems; reactions are grouped by the subsystem or pathway that their identifiers have in BiGG, VMH, KEGG or MetaCyc, so a group may be only a fragment of its pathway.

Subsystems (reactions, genes):
- Reactions with no subsystem: 288, 215
- Transport: 69, 53
- Exchange and demand reactions: 66, 0
- Purine metabolism: 46, 34
- Pyrimidine metabolism: 39, 35
- Fatty acid biosynthesis: 33, 14
- Porphyrin and chlorophyll metabolism: 20, 15
- Phenylalanine, tyrosine and tryptophan biosynthesis: 18, 21
- Cysteine and methionine metabolism: 17, 16
- Arginine and proline metabolism: 16, 12
- Nicotinate and nicotinamide metabolism: 13, 12
- Amino sugar and nucleotide sugar metabolism: 13, 17
- Folate biosynthesis: 12, 10
- Terpenoid backbone biosynthesis: 12, 9
- Histidine metabolism: 11, 12
- Alanine, aspartate and glutamate metabolism: 11, 16
- Glycolysis / Gluconeogenesis: 11, 14
- Pantothenate and CoA biosynthesis: 11, 8
- Glycine, serine and threonine metabolism: 11, 12
- Lysine biosynthesis: 9, 9
- Valine, leucine and isoleucine biosynthesis: 9, 6
- One carbon pool by folate: 8, 6
- Riboflavin metabolism: 8, 5
- Pentose phosphate pathway: 7, 10
- Fatty acid elongation: 6, 1
- Peptidoglycan biosynthesis: 6, 4
- Citrate cycle (TCA cycle): 6, 5
- Vitamin B6 metabolism: 6, 5
- Valine, leucine and isoleucine degradation: 5, 2
- Pyruvate metabolism: 5, 7
- Propanoate metabolism: 5, 6
- Ubiquinone and other terpenoid-quinone biosynthesis: 4, 5
- Starch and sucrose metabolism: 4, 5
- Thiamine metabolism: 4, 4
- Biotin metabolism: 4, 4
- Nitrogen metabolism: 4, 3
- D-Glutamine and D-glutamate metabolism: 3, 3
- Pentose and glucuronate interconversions: 3, 3
- Taurine and hypotaurine metabolism: 2, 2
- Carbon fixation in photosynthetic organisms: 2, 5
- Fructose and mannose metabolism: 2, 2
- Lysine degradation: 2, 2
- beta-Alanine metabolism: 2, 2
- Galactose metabolism: 2, 6
- long-chain fatty acid activation: 2, 4
- Streptomycin biosynthesis: 2, 3
- Phenylalanine metabolism: 2, 4
- Methane metabolism: 2, 2
- Glycerophospholipid metabolism: 2, 1
- Glycerolipid metabolism: 2, 3
- Glyoxylate and dicarboxylate metabolism: 2, 3
- D-Alanine metabolism: 2, 3
- Sulfur metabolism: 1, 1
- Butanoate metabolism: 1, 1
- ATP biosynthesis: 1, 8
- sedoheptulose bisphosphate bypass: 1, 1
- poly(ribitol phosphate) wall teichoic acid biosynthesis I (B. subtilis): 1, 1
- Fatty Acid Degradation: 1, 1
- arsenic detoxification (mammals): 1, 1
- aerobic respiration I (cytochrome c): 1, 1
- enterobacterial common antigen biosynthesis: 1, 1
- ophiobolin F biosynthesis: 1, 3
- Glutathione metabolism: 1, 4
- (aminomethyl)phosphonate degradation: 1, 1
- L-lysine biosynthesis I: 1, 1
- superpathway of chorismate metabolism: 1, 1
- superpathway of histidine, purine, and pyrimidine biosynthesis: 1, 2
- superpathway of phospholipid biosynthesis I (bacteria): 1, 2
- aminopropanol phosphate biosynthesis II: 1, 0
- Tropane, piperidine and pyridine alkaloid biosynthesis: 1, 0
- L-leucine degradation I: 1, 1
- L-isoleucine degradation I: 1, 1

Biomass reaction Biomass: 34.7965 H2O + 40.1701 ATP + 0.00528527 NAD + 0.00528527 NADP + 0.00528527 CoA + 0.00528527 FAD + 0.00528527 Pyridoxal phosphate + 0.00528527 S-Adenosyl-L-methionine + 0.256013 L-Glutamate + 0.00528527 Mn2+ + 0.595803 Glycine + 0.00528527 Zn2+ + 0.500058 L-Alanine + 0.209101 GTP + 0.333546 L-Lysine + 0.234679 L-Aspartate + 0.00528527 Sulfate + 0.288275 L-Arginine + 0.129877 CTP + 0.256013 L-Glutamine + 0.209702 L-Serine + 0.00528527 TPP + 0.00528527 Cu2+ + 0.149341 L-Methionine + 0.140267 UTP + 0.00528527 Ca2+ + 0.0551573 L-Tryptophan + 0.180562 L-Phenylalanine + 0.134251 L-Tyrosine + 0.0889802 L-Cysteine + 0.00528527 Tetrahydrofolate + 0.00528527 Cl- + 0.438657 L-Leucine + 0.0143422 dATP + 0.0926226 L-Histidine + 0.215426 L-Proline + 0.234679 L-Asparagine + 0.00528527 Co2+ + 0.411598 L-Valine + 0.246647 L-Threonine + 0.00528527 Calomide + 0.00528527 10-Formyltetrahydrofolate + 0.00528527 K+ + 0.00528527 Riboflavin + 0.0091535 dGTP + 0.00528527 Mg_Mg + 0.00528527 Spermidine + 0.282551 L-Isoleucine + 0.00528527 5-Methyltetrahydrofolate + 0.0091535 dCTP + 0.0143422 TTP + 0.0924765 Bactoprenyl diphosphate + 0.00528527 Fe2+ + 0.00528527 fe3 + 0.00528527 ACP + 0.0924765 Peptidoglycan polymer (n subunits) + 0.0217595 Stearoylcardiolipin (B. subtilis) + 0.0217595 Isoheptadecanoylcardiolipin (B. subtilis) + 0.0217595 Anteisoheptadecanoylcardiolipin (B. subtilis) + Protein biosynthesis + DNA replication + RNA transcription => 40 ADP + 39.9947 Phosphate + 0.602391 PPi + 40 H+ + 0.00528527 Dimethylbenzimidazole + 0.00528527 Cobinamide + Biomass + 0.00528527 apo-ACP + 0.0924765 Peptidoglycan polymer (n-1 subunits)